Starch and sucrose metabolism in Streptococcus pneumoniae TIGR4
Subsystem of 170187.11 (emmamglass/PATHGENN), a genome-scale metabolic model of Streptococcus pneumoniae TIGR4. It holds 15 reactions and 21 genes.
The model file names no subsystems; reactions are grouped by the subsystem or pathway that their identifiers have in BiGG, VMH, KEGG or MetaCyc, so a group may be only a fragment of its pathway.
Identifiers like spn:SP_1894 are KEGG genes, often of other species, which seem to stand in for this genome's matching genes.

- Phosphate + Sucrose ⇌ D-Fructose + Glucose-1-phosphate in the cytosol. Sucrose:Phosphate Alpha-D-Glucosyltransferase (EC 2.4.1.7), encoded by spn:SP_1894.
- H2O + 6-Phosphosucrose ⇌ D-glucose-6-phosphate + D-Fructose in the cytosol. Beta-Fructofuranosidase (EC 3.2.1.26), encoded by spn:SP_1795 or spn:SP_1724.
- Amylose + Glucose-1-phosphate ⇌ Starch + Phosphate in the cytosol. 1,4-alpha-D-Glucan:orthophosphate alpha-D-glucosyltransferase (EC 2.4.1.1), encoded by spn:SP_2106 or spn:SP_1118 or theu:HPC62_18380 or axl:AXY_17360 or spn:SP_2107.
- ATP + Glucose-1-phosphate → ADPglucose + PPi in the cytosol. Adenosine Diphosphate Glucose Pyrophosphorylase (EC 2.7.7.27), encoded by spn:SP_1122 or spn:SP_1123.
- D-Glucoside + H2O ⇌ D-Glucose + ROH in the cytosol. D-Glucoside glucohydrolase (EC 3.2.1.21), encoded by noa:BKM31_32915 or spn:SP_2021.
- CELB + H2O ⇌ 2 beta-D-Glucose in the cytosol. Cellobiose Glucohydrolase (EC 3.2.1.21), encoded by noa:BKM31_32915 or spn:SP_2021.
- Brachiose + H2O ⇌ beta-D-Glucose + ALPHA-D-GLUCOSE in the cytosol. Isomaltose 6-alpha-D-glucanohydrolase (EC 3.2.1.10), encoded by tur:AT726_07565.
- H2O + Sucrose ⇌ ALPHA-D-GLUCOSE + FRUCTOSE in the cytosol. R06088 (EC 3.2.1.20, 3.2.1.26, 3.2.1.48), encoded by spn:SP_1795 or laci:CW733_16145 or pbp:STSP1_01651 or spn:SP_1724.
- Trehalose 6-phosphate + H2O ⇌ ALPHA-D-GLUCOSE + 6-O-phosphonato-alpha-D-glucopyranose in the cytosol. Alpha,Alpha-Trehalose-6-Phosphate Phosphoglucohydrolase (EC 3.2.1.122), encoded by spn:SP_1883.
- H2O + Maltose ⇌ 2 ALPHA-D-GLUCOSE in the cytosol. maltose glucohydrolase (EC 3.2.1.20), encoded by laci:CW733_16145 or pbp:STSP1_01651.
- FRUCTOSE + ATP ⇌ ADP + H+ + 6-O-phosphonato-beta-D-fructofuranose in the cytosol. Hexokinase (EC 2.7.1.1, 2.7.1.4), encoded by spn:SP_1721.
- Sucrose + Protein N-pros-phosphohistidine ⇌ 6-Phosphosucrose + Protein histidine in the cytosol. R06212 (EC 2.7.1.69), encoded by spn:SP_1722.
- Maltose + Protein N-pros-phosphohistidine ⇌ maltose-6-phosphate + Protein histidine in the cytosol. Protein-N(pai)-phosphohistidine:sugar N(pai)-phosphotransferase (EC 2.7.1.69), encoded by spn:SP_0758.
- TRHL + Protein N-pros-phosphohistidine ⇌ Trehalose 6-phosphate + Protein histidine in the cytosol. rxn11965 (EC 2.7.1.69), encoded by spn:SP_1884.
- UDPglucuronate ⇌ UDPgalacturonate in the cytosol. UDP glucuronic epimerase (EC 5.1.3.6), encoded by gdi:GDI2522.